R_bromii_L263 (cumbof/muODE): BIFIDOSHUNT2
Organism: an organism or community that the file does not name
62 reactions and 12 genes.

1. ATP:D-glucose 6-phosphotransferase, EC 2.7.1.1, 2.7.1.2
   D-Glucose + ATP => H+ + ADP + D-glucose-6-phosphate  (cytosol)
   Genes: NZ_DS480318_1_105
   KEGG R00299; MetaNetX MNXR100612

2. D-glucose-6-phosphate aldose-ketose-isomerase, EC 5.3.1.9
   D-glucose-6-phosphate <=> D-fructose-6-phosphate  (cytosol)
   Genes: NZ_DS480325_1_51
   KEGG R00771; MetaNetX MNXR106678

3. sedoheptulose-7-phosphate:D-glyceraldehyde-3-phosphate glyceronetransferase, EC 2.2.1.2
   Glyceraldehyde3-phosphate + Sedoheptulose7-phosphate <=> D-fructose-6-phosphate + D-Erythrose4-phosphate  (cytosol)
   Genes: NZ_DS480313_1_18
   KEGG R08575; MetaNetX MNXR112107

4. beta-D-Glucose 6-phosphate ketol-isomerase, EC 5.3.1.9
   beta-D-Glucose 6-phosphate <=> D-fructose-6-phosphate  (cytosol)
   Genes: NZ_DS480325_1_51

5. alpha-D-Glucose 6-phosphate ketol-isomerase, EC 5.3.1.9
   D-glucose-6-phosphate <=> beta-D-Glucose 6-phosphate  (cytosol)
   Genes: NZ_DS480325_1_51

6. ATP:acetate phosphotransferase, EC 2.7.2.1
   ATP + Acetate <=> ADP + Acetylphosphate  (cytosol)
   Genes: NZ_DS480316_1_191
   KEGG R00315; MetaNetX MNXR95269

7. 2-phospho-D-glycerate hydro-lyase (phosphoenolpyruvate-forming), EC 4.2.1.11
   2-Phospho-D-glycerate <=> H2O + Phosphoenolpyruvate  (cytosol)
   Genes: NZ_DS480316_1_55 or NZ_DS480323_1_42
   KEGG R00658; MetaNetX MNXR97932

8. ATP:pyruvate 2-O-phosphotransferase, EC 2.7.1.40
   H+ + ADP + Phosphoenolpyruvate => Pyruvate + ATP  (cytosol)
   Genes: NZ_DS480312_1_308
   KEGG R00200; MetaNetX MNXR103371

9. (S)-Lactate:NAD+ oxidoreductase, EC 1.1.1.27
   NAD + L-Lactate <=> H+ + Pyruvate + NADH  (cytosol)
   Genes: NZ_DS480324_1_82
   KEGG R00703; MetaNetX MNXR101040

10. GTP:pyruvate 2-O-phosphotransferase, EC 2.7.1.40
   H+ + Phosphoenolpyruvate + GDP => Pyruvate + GTP  (cytosol)
   Genes: NZ_DS480312_1_308
   KEGG R00430; MetaNetX MNXR100460

11. CTP:pyruvate 2-O-phosphotransferase, EC 2.7.1.40
   H+ + Phosphoenolpyruvate + CDP => Pyruvate + CTP  (cytosol)
   Genes: NZ_DS480312_1_308
   KEGG R00572; MetaNetX MNXR103373

12. UTP:pyruvate 2-O-phosphotransferase, EC 2.7.1.40
   H+ + UDP + Phosphoenolpyruvate => Pyruvate + UTP  (cytosol)
   Genes: NZ_DS480312_1_308
   KEGG R00659; MetaNetX MNXR103372

13. ITP:pyruvate 2-O-phosphotransferase, EC 2.7.1.40
   H+ + Phosphoenolpyruvate + IDP => Pyruvate + ITP  (cytosol)
   Genes: NZ_DS480312_1_308
   KEGG R00724; MetaNetX MNXR103374

14. ITP:D-glucose 6-phosphotransferase, EC 2.7.1.1, 2.7.1.2
   D-Glucose + ITP => H+ + D-glucose-6-phosphate + IDP  (cytosol)
   Genes: NZ_DS480318_1_105
   KEGG R00725; MetaNetX MNXR105324

15. ITP:D-fructose 6-phosphotransferase, EC 2.7.1.1, 2.7.1.2
   ITP + D-Fructose => H+ + IDP + D-fructose-6-phosphate  (cytosol)
   Genes: NZ_DS480318_1_105
   KEGG R00876; MetaNetX MNXR106729

16. ITP:D-mannose 6-phosphotransferase, EC 2.7.1.1, 2.7.1.2
   ITP + D-Mannose => H+ + IDP + D-mannose-6-phosphate  (cytosol)
   Genes: NZ_DS480318_1_105
   KEGG R01327; MetaNetX MNXR105328

17. ITP:D-glucosamine 6-phosphotransferase, EC 2.7.1.1, 2.7.1.2
   ITP + GLUM => H+ + IDP + D-Glucosamine phosphate  (cytosol)
   Genes: NZ_DS480318_1_105
   KEGG R01964; MetaNetX MNXR105330

18. ITP:D-hexose 6-phosphotransferase, EC 2.7.1.1, 2.7.1.2
   ITP + D-Hexose => IDP + D-Hexose 6-phosphate  (cytosol)
   Genes: NZ_DS480318_1_105
   KEGG R02849; MetaNetX MNXR107774

19. ITP:D-hexose 6-phosphotransferase, EC 2.7.1.1, 2.7.1.2
   ITP + Sorbitol => H+ + IDP + Sorbitol 6-phosphate  (cytosol)
   Genes: NZ_DS480318_1_105
   KEGG R02867; MetaNetX MNXR107788

20. ITP:D-glucose 6-phosphotransferase, EC 2.7.1.1, 2.7.1.2
   ITP + ALPHA-D-GLUCOSE => H+ + IDP + 6-O-phosphonato-alpha-D-glucopyranose  (cytosol)
   Genes: NZ_DS480318_1_105

21. alpha-D-Glucose 6-phosphate ketol-isomerase, EC 5.3.1.9
   6-O-phosphonato-alpha-D-glucopyranose <=> 6-O-phosphonato-beta-D-fructofuranose  (cytosol)
   Genes: NZ_DS480325_1_51

22. ITP:D-glucose 6-phosphotransferase, EC 2.7.1.1, 2.7.1.2
   beta-D-Glucose + ITP => H+ + IDP + beta-D-Glucose 6-phosphate  (cytosol)
   Genes: NZ_DS480318_1_105

23. ITP:D-fructose 6-phosphotransferase, EC 2.7.1.1, 2.7.1.2
   ITP + D-Fructose => H+ + IDP + 6-O-phosphonato-beta-D-fructofuranose  (cytosol)
   Genes: NZ_DS480318_1_105

24. ITP:D-mannose 6-phosphotransferase, EC 2.7.1.1, 2.7.1.2
   ITP + ALPHA-D-MANNOSE => H+ + IDP + D-mannose-6-phosphate  (cytosol)
   Genes: NZ_DS480318_1_105

25. ITP:D-mannose 6-phosphotransferase, EC 2.7.1.1, 2.7.1.2
   ITP + beta-D-Mannose => H+ + IDP + D-mannose-6-phosphate  (cytosol)
   Genes: NZ_DS480318_1_105

26. ITP:D-glucosamine 6-phosphotransferase, EC 2.7.1.1, 2.7.1.2
   ITP + beta-D-Glucosamine => H+ + IDP + D-Glucosamine phosphate  (cytosol)
   Genes: NZ_DS480318_1_105

27. dATP:pyruvate 2-O-phosphotransferase, EC 2.7.1.40
   H+ + Phosphoenolpyruvate + dADP => Pyruvate + dATP  (cytosol)
   Genes: NZ_DS480312_1_308
   KEGG R01138; MetaNetX MNXR97145

28. dATP:D-glucose 6-phosphotransferase, EC 2.7.1.1, 2.7.1.2
   D-Glucose + dATP => H+ + D-glucose-6-phosphate + dADP  (cytosol)
   Genes: NZ_DS480318_1_105
   KEGG R01139; MetaNetX MNXR105325

29. dATP:D-fructose 6-phosphotransferase, EC 2.7.1.1, 2.7.1.2
   D-Fructose + dATP => H+ + D-fructose-6-phosphate + dADP  (cytosol)
   Genes: NZ_DS480318_1_105
   KEGG R01140; MetaNetX MNXR106836

30. dATP:D-mannose 6-phosphotransferase, EC 2.7.1.1, 2.7.1.2
   dATP + D-Mannose => H+ + dADP + D-mannose-6-phosphate  (cytosol)
   Genes: NZ_DS480318_1_105
   KEGG R01330; MetaNetX MNXR105329

31. dATP:D-glucosamine 6-phosphotransferase, EC 2.7.1.1, 2.7.1.2
   dATP + GLUM => H+ + D-Glucosamine phosphate + dADP  (cytosol)
   Genes: NZ_DS480318_1_105
   KEGG R01965; MetaNetX MNXR105331

32. dATP:D-hexose 6-phosphotransferase, EC 2.7.1.1, 2.7.1.2
   dATP + D-Hexose => dADP + D-Hexose 6-phosphate  (cytosol)
   Genes: NZ_DS480318_1_105
   KEGG R02850; MetaNetX MNXR107775

33. dATP:D-hexose 6-phosphotransferase, EC 2.7.1.1, 2.7.1.2
   dATP + Sorbitol => H+ + dADP + Sorbitol 6-phosphate  (cytosol)
   Genes: NZ_DS480318_1_105
   KEGG R02868; MetaNetX MNXR107789

34. dATP:D-glucose 6-phosphotransferase, EC 2.7.1.1, 2.7.1.2
   dATP + ALPHA-D-GLUCOSE => H+ + dADP + 6-O-phosphonato-alpha-D-glucopyranose  (cytosol)
   Genes: NZ_DS480318_1_105

35. dATP:D-glucose 6-phosphotransferase, EC 2.7.1.1, 2.7.1.2
   beta-D-Glucose + dATP => H+ + dADP + beta-D-Glucose 6-phosphate  (cytosol)
   Genes: NZ_DS480318_1_105

36. dATP:D-fructose 6-phosphotransferase, EC 2.7.1.1, 2.7.1.2
   D-Fructose + dATP => H+ + dADP + 6-O-phosphonato-beta-D-fructofuranose  (cytosol)
   Genes: NZ_DS480318_1_105

37. dATP:D-mannose 6-phosphotransferase, EC 2.7.1.1, 2.7.1.2
   dATP + ALPHA-D-MANNOSE => H+ + dADP + D-mannose-6-phosphate  (cytosol)
   Genes: NZ_DS480318_1_105

38. dATP:D-mannose 6-phosphotransferase, EC 2.7.1.1, 2.7.1.2
   dATP + beta-D-Mannose => H+ + dADP + D-mannose-6-phosphate  (cytosol)
   Genes: NZ_DS480318_1_105

39. dATP:D-glucosamine 6-phosphotransferase, EC 2.7.1.1, 2.7.1.2
   dATP + beta-D-Glucosamine => H+ + D-Glucosamine phosphate + dADP  (cytosol)
   Genes: NZ_DS480318_1_105

40. dGTP:pyruvate 2-O-phosphotransferase, EC 2.7.1.40
   H+ + Phosphoenolpyruvate + dGDP => Pyruvate + dGTP  (cytosol)
   Genes: NZ_DS480312_1_308
   KEGG R01858; MetaNetX MNXR95613

41. NTP:pyruvate O2-phosphotransferase, EC 2.7.1.40
   H+ + Phosphoenolpyruvate + NDP => Pyruvate + NTP  (cytosol)
   Genes: NZ_DS480312_1_308
   KEGG R02320; MetaNetX MNXR107441

42. ATP:D-fructose 6-phosphotransferase, EC 2.7.1.1, 2.7.1.2
   ATP + D-Fructose => H+ + ADP + D-fructose-6-phosphate  (cytosol)
   Genes: NZ_DS480318_1_105
   KEGG R00760; MetaNetX MNXR106668

43. D-Glyceraldehyde-3-phosphate:NAD+ oxidoreductase(phosphorylating), EC 1.2.1.12
   Phosphate + NAD + Glyceraldehyde3-phosphate <=> H+ + NADH + 1,3-Bisphospho-D-glycerate  (cytosol)
   Genes: NZ_DS480316_1_48
   KEGG R01061; MetaNetX MNXR100040

44. ATP:3-phospho-D-glycerate 1-phosphotransferase, EC 2.7.2.3
   ATP + 3-Phosphoglycerate <=> ADP + 1,3-Bisphospho-D-glycerate  (cytosol)
   Genes: NZ_DS480316_1_49
   KEGG R01512; MetaNetX MNXR102538

45. 3-phospho-D-glycerate 1,2-phosphomutase, EC 5.4.2.11
   H+ + 1,3-Bisphospho-D-glycerate => DPG  (cytosol)
   KEGG R01662; MetaNetX MNXR107112

46. 2,3-bisphospho-D-glycerate 2-phosphohydrolase, EC 5.4.2.11
   H2O + DPG => Phosphate + 2 H+ + 3-Phosphoglycerate  (cytosol)

47. 2-Phospho-D-glycerate 2,3-phosphomutase, EC 5.4.2.12
   2-Phospho-D-glycerate <=> 3-Phosphoglycerate  (cytosol)
   Genes: NZ_DS480316_1_53
   KEGG R01518; MetaNetX MNXR102547

48. ATP:D-mannose 6-phosphotransferase, EC 2.7.1.1, 2.7.1.2
   ATP + D-Mannose => H+ + ADP + D-mannose-6-phosphate  (cytosol)
   Genes: NZ_DS480318_1_105
   KEGG R01326; MetaNetX MNXR95795

49. D-Ribulose-5-phosphate 3-epimerase, EC 5.1.3.1
   D-Ribulose5-phosphate <=> D-Xylulose5-phosphate  (cytosol)
   Genes: NZ_DS480319_1_47
   KEGG R01529; MetaNetX MNXR104083

50. ATP:beta-D-glucose 6-phosphotransferase, EC 2.7.1.1, 2.7.1.2
   beta-D-Glucose + ATP => H+ + ADP + beta-D-Glucose 6-phosphate  (cytosol)
   Genes: NZ_DS480318_1_105
   KEGG R01600; MetaNetX MNXR107081

51. ATP:D-glucosamine 6-phosphotransferase, EC 2.7.1.1, 2.7.1.2
   ATP + GLUM => H+ + ADP + D-Glucosamine phosphate  (cytosol)
   Genes: NZ_DS480318_1_105
   KEGG R01961; MetaNetX MNXR100613

52. ATP:D-hexose 6-phosphotransferase, EC 2.7.1.1, 2.7.1.2
   ATP + D-Hexose => ADP + D-Hexose 6-phosphate  (cytosol)
   Genes: NZ_DS480318_1_105
   KEGG R02848; MetaNetX MNXR107773

53. ATP:D-hexose 6-phosphotransferase, EC 2.7.1.1, 2.7.1.2
   ATP + Sorbitol => H+ + ADP + Sorbitol 6-phosphate  (cytosol)
   Genes: NZ_DS480318_1_105
   KEGG R02865; MetaNetX MNXR107786

54. 3-Mercaptolactate:NAD+ oxidoreductase, EC 1.1.1.27
   NAD + 3-Mercaptolactate <=> H+ + NADH + Mercaptopyruvate  (cytosol)
   Genes: NZ_DS480324_1_82
   KEGG R03104; MetaNetX MNXR107949

55. 3-Phospho-D-erythronate hydro-lyase, EC 4.2.1.11
   3-Phospho-D-erythronate <=> H2O + Phosphoenol-4-deoxy-3-tetrulosonate  (cytosol)
   Genes: NZ_DS480316_1_55 or NZ_DS480323_1_42
   KEGG R04206; MetaNetX MNXR108733

56. ATP:D-fructose 6-phosphotransferase, EC 2.7.1.1, 2.7.1.2
   ATP + D-Fructose => H+ + ADP + 6-O-phosphonato-beta-D-fructofuranose  (cytosol)
   Genes: NZ_DS480318_1_105

57. ATP:D-mannose 6-phosphotransferase, EC 2.7.1.1, 2.7.1.2
   ATP + ALPHA-D-MANNOSE => H+ + ADP + D-mannose-6-phosphate  (cytosol)
   Genes: NZ_DS480318_1_105

58. ATP:D-mannose 6-phosphotransferase, EC 2.7.1.1, 2.7.1.2
   ATP + beta-D-Mannose => H+ + ADP + D-mannose-6-phosphate  (cytosol)
   Genes: NZ_DS480318_1_105

59. ATP:alpha-D-glucose 6-phosphotransferase, EC 2.7.1.1, 2.7.1.2
   ATP + ALPHA-D-GLUCOSE => H+ + ADP + 6-O-phosphonato-alpha-D-glucopyranose  (cytosol)
   Genes: NZ_DS480318_1_105

60. ATP:D-glucosamine 6-phosphotransferase, EC 2.7.1.1, 2.7.1.2
   ATP + beta-D-Glucosamine => H+ + ADP + D-Glucosamine phosphate  (cytosol)
   Genes: NZ_DS480318_1_105

61. ATP:D-fructose 6-phosphotransferase, EC 2.7.1.1, 2.7.1.2
   ATP + FRUCTOSE => H+ + ADP + 6-O-phosphonato-beta-D-fructofuranose  (cytosol)
   Genes: NZ_DS480318_1_105

62. Ribulose Phosphate 3 Epimerase, EC 5.1.3.1
   L-ribulose-5-phosphate <=> L-Xylulose 5-phosphate  (cytosol)
   Genes: NZ_DS480319_1_47

Genes: NZ_DS480312_1_308, NZ_DS480318_1_105, NZ_DS480316_1_191, NZ_DS480316_1_55, NZ_DS480323_1_42, NZ_DS480324_1_82, NZ_DS480325_1_51, NZ_DS480316_1_48, NZ_DS480316_1_49, NZ_DS480316_1_53, NZ_DS480319_1_47, NZ_DS480313_1_18